One subsystem of AGORA 1.03 Proteus mirabilis ATCC 29906, a genome-scale metabolic model of Proteus mirabilis ATCC 29906: 7 reactions and 11 genes.

reaction | equation | compartment | EC | gene rule | PMID
N-acetylglutamate synthase | Acetyl-CoA + L-glutamate(1-) => N-acetyl-L-glutamate(2-) + CoA + H+ | cytosol | 2.3.1.1 | 525369.4.peg.1225 or 525369.4.peg.2232 | -
Acetylornithine deacetylase, reversible | N(2)-acetyl-L-ornithine + H2O <=> acetate + Ornithine | cytosol | - | ((g.2021.peg.2215)) or ((g.2021.peg.311)) | -
L Citrulline N5 carbamoyldihydrolase | L-citrulline + H2O + 2 H+ <=> CO2 + Ammonium + Ornithine | cytosol | - | g.2021.peg.580 | -
ornithine carbamoyltransferase | Carbamoyl phosphate + Ornithine <=> L-citrulline + H+ + phosphate | cytosol | 2.1.3.3 | g.2021.peg.1735 | -
Ornithine Decarboxylase | H+ + Ornithine => CO2 + Putrescine | cytosol | 4.1.1.17 | ((g.2021.peg.1251 or g.2021.peg.680)) or ((g.2021.peg.321 or g.2021.peg.647)) | -
N-acetyl-g-glutamyl-phosphate reductase | 2-acetamido-5-oxopentanoate + NADP+ + phosphate <=> N-acetyl-L-gamma-glutamyl phosphate(3-) + H+ + NADPH | cytosol | 1.2.1.38 | 525369.4.peg.2966 | -
L-Glutamate 5-Semialdehyde Dehydratase (Spontaneous) | L-Glutamate 5-semialdehyde => 1-Pyrroline-5-carboxylate + H2O + H+ | cytosol | - | unknown gene | -

Genes: 525369.4.peg.1225, 525369.4.peg.2232, g.2021.peg.2215, g.2021.peg.311, 525369.4.peg.2966, g.2021.peg.580, g.2021.peg.1735, g.2021.peg.1251, g.2021.peg.680, g.2021.peg.321, g.2021.peg.647

Subsystem: Urea cycle